One subsystem of Path2Models BMID000000140680, a genome-scale metabolic model of Porphyromonas gingivalis (strain TDC60): 8 reactions and 9 genes.
The model assigns no subsystems; reactions are grouped by the KEGG pathway of their KEGG reaction, so a group may be only a fragment of its pathway. Arrows are two-way because the pipeline did not curate directions.

- H2O + crotonoyl-CoA(4-) <=> (S)-3-hydroxybutanoyl-CoA(4-) in the intracellular. (S)-3-Hydroxybutanoyl-CoA hydro-lyase (EC 4.2.1.-, 4.2.1.116, 4.2.1.17, 4.2.1.55), encoded by PGTDC60_1129 or MetaCyc_GJTB_1155_MONOMER.
- H(+) + NADH(2-) + acetoacetyl-CoA(4-) <=> (S)-3-hydroxybutanoyl-CoA(4-) + NAD(+) in the intracellular. (S)-3-Hydroxybutanoyl-CoA:NAD+ oxidoreductase (EC 1.1.1.157, 1.1.1.211, 1.1.1.35), encoded by PGTDC60_1128.
- H2O + L-saccharopine + NAD(+) <=> H(+) + NADH(2-) + allysine zwitterion + L-glutamate in the intracellular. N6-(L-1,3-Dicarboxypropyl)-L-lysine:NAD+ oxidoreductase (EC 1.5.1.9), encoded by MetaCyc_GJTB_1850_MONOMER.
- H(+) + NADH(2-) + NH4(+) + (5S)-5-amino-3-oxohexanoic acid zwitterion <=> (3S,5S)-3,5-diammoniohexanoate + H2O + NAD(+) in the intracellular. L-erythro-3,5-diaminohexanoate:NAD+ oxidoreductase (deaminating) (EC 1.4.1.11, 1.4.1.-), encoded by MetaCyc_GJTB_1165_MONOMER.
- (3S)-3,6-diammoniohexanoate <=> (3S,5S)-3,5-diammoniohexanoate in the intracellular. (3S)-3,6-Diaminohexanoate 5,6-aminomutase (EC 5.4.3.3), encoded by MetaCyc_GJTB_1161_MONOMER.
- L-lysinium(1+) <=> (3S)-3,6-diammoniohexanoate in the intracellular. L-Lysine 2,3-aminomutase (EC 5.4.3.2), encoded by MetaCyc_GJTB_1164_MONOMER.
- D-lysinium(1+) <=> 2,5-diammoniohexanoate in the intracellular. D-2,6-Diaminohexanoic acid 5,6-aminomutase (EC 5.4.3.4), encoded by MetaCyc_GJTB_1160_MONOMER or MetaCyc_GJTB_1161_MONOMER.
- NH4(+) + crotonoyl-CoA(4-) <=> L-3-aminobutanoyl-CoA(3-) in the intracellular. L-3-Aminobutyryl-CoA ammonia-lyase (EC 4.3.1.14), encoded by MetaCyc_GJTB_1167_MONOMER.

Genes: PGTDC60_1128, PGTDC60_1129, MetaCyc_GJTB_1155_MONOMER, MetaCyc_GJTB_1850_MONOMER, MetaCyc_GJTB_1164_MONOMER, MetaCyc_GJTB_1160_MONOMER, MetaCyc_GJTB_1161_MONOMER, MetaCyc_GJTB_1167_MONOMER, MetaCyc_GJTB_1165_MONOMER

Subsystem: Lysine degradation